Bacterial secretion system - Campylobacter fetus subsp. testudinum pet-3
KEGG pathway cfp03070
Organism: Campylobacter fetus subsp. testudinum pet-3 (Prokaryotes > Bacteria > Campylobacterota > Campylobacter)
Genes are placed on KEGG's reference pathway by orthology. The organism may not use every step.
Class: Environmental Information Processing > Membrane transport

[Genes]
* CR44_02345: transporter [K12340]
* CR44_05015: secretin [K02453]
* CR44_05035: type II secretion system protein F [K02455]
* CR44_05030: general secretion pathway protein GspE [K02454; EC 7.4.2.8]
* CR44_03655: preprotein translocase subunit SecD [K03072]
* secF (CR44_03660): preprotein translocase subunit SecF [K03074]
* CR44_06515: preprotein translocase subunit SecE [K03073]
* CR44_08760: preprotein translocase subunit SecG [K03075]
* CR44_00260: preprotein translocase subunit SecY [K03076]
* CR44_03650: preprotein translocase subunit YajC [K03210]
* CR44_02845: insertase [K03217]
* CR44_02960: preprotein translocase subunit SecA [K03070; EC 7.4.2.8]
* CR44_02560: cell division protein FtsY [K03110]
* CR44_05170: signal recognition particle [K03106; EC 3.6.5.4]
* CR44_07080: preprotein translocase subunit TatA [K03116]
* CR44_05575: preprotein translocase subunit TatB [K03117]
* CR44_05580: preprotein translocase subunit TatC [K03118]
